S-methyl-5-thio-alpha-D-ribose 1-phosphate degradation II in an organism or community that the file does not name
Subsystem of Gallimonas_sp944367465_corn_gapFilled_adapted (ParkinsonLab/Chicken_microbiome), a genome-scale metabolic model of an organism or community that the file does not name. It holds 3 reactions and 2 genes.

1. O-acetyl-L-homoserine:methanethiol 3-amino-3-carboxypropyltransferase, EC 2.5.1.49
   MTTL + O-Acetyl-L-homoserine → H+ + L-Methionine + Acetate  (cytosol)
   Genes: k141_439_6385_7596
   KEGG R00651; MetaNetX MNXR95634

2. O-acetyl-L-homoserine:hydrogen sulfide S-(3-amino-3-carboxypropyl)transferase, EC 2.5.1.49
   O-Acetyl-L-homoserine + H2S → Acetate + Homocysteine  (cytosol)
   Genes: k141_439_6385_7596
   KEGG R01287; MetaNetX MNXR95631

3. O3-acetyl-L-serine:thiosulfate 2-amino-2-carboxyethyltransferase (reducing, L-cysteine-forming), EC 2.5.1.47
   O-Acetyl-L-serine + H2S2O3 + trdrd → H+ + Acetate + L-Cysteine + Sulfite + trdox  (cytosol)
   Genes: k141_439_6385_7596 or k141_670_1122_202
   KEGG R04859; MetaNetX MNXR95636